One subsystem of 1947433.0 (lanl/friendlyNets), a genome-scale metabolic model of Ruminococcus sp. UBA6407: 11 reactions and 9 genes.
The model file names no subsystems; reactions are grouped by the subsystem or pathway that their identifiers have in BiGG, VMH, KEGG or MetaCyc, so a group may be only a fragment of its pathway.

1. 1-Deoxy-D-xylulose-5-phosphate isomeroreductase, EC 1.1.1.267
   2-C-methyl-D-erythritol4-phosphate + NADP <-> 1-deoxy-D-xylulose5-phosphate + NADPH + H+  (cytosol)
   Genes: MCR5728921.1

2. CTP: 2-C-Methyl-D-erythritol 4-phosphate cytidylyltransferase, EC 2.7.7.60
   CTP + 2-C-methyl-D-erythritol4-phosphate -> PPi + 4--cytidine5-diphospho-2-C-methyl-D-erythritol  (cytosol)
   Genes: MCR5730325.1

3. ATP:4-(Cytidine 5'-diphospho)-2-C-methyl-D-erythritol 2-phosphotransferase, EC 2.7.1.148
   4--cytidine5-diphospho-2-C-methyl-D-erythritol + ATP -> ADP + H+ + 2-phospho-4--cytidine5-diphospho-2-C-methyl-D-erythritol  (cytosol)
   Genes: MCR5729629.1 or MCR5729951.1

4. 2-Phospho-4-(cytidine 5'-diphospho)-2-C-methyl-D-erythritol CMP-lyase (cyclizing), EC 4.6.1.12
   2-phospho-4--cytidine5-diphospho-2-C-methyl-D-erythritol <-> 2-C-methyl-D-erythritol2-4-cyclodiphosphate + CMP  (cytosol)
   Genes: MCR5730326.1

5. (E)-4-hydroxy-3-methylbut-2-en-1-yl-diphosphate:oxidized ferredoxinoxidoreductase (hydrating), EC 1.17.7.1
   2 H+ + 2-C-methyl-D-erythritol2-4-cyclodiphosphate + 2 Reducedferredoxin -> H2O + 1-Hydroxy-2-methyl-2-butenyl 4-diphosphate + 2 Oxidizedferredoxin  (cytosol)

6. dimethyallyl diphosphate:NADP+ oxidoreductase, EC 1.17.1.2
   NADPH + H+ + 1-Hydroxy-2-methyl-2-butenyl 4-diphosphate -> DMAPP + H2O + NADP  (cytosol)

7. Dimethylallyl-diphosphate:isopentenyl-diphosphate, EC 2.5.1.1
   Isopentenyldiphosphate + DMAPP -> PPi + H+ + Geranyldiphosphate  (cytosol)

8. Geranyl-diphosphate:isopentenyl-diphosphate geranyltrans-transferase, EC 2.5.1.10
   Geranyldiphosphate + Isopentenyldiphosphate -> PPi + H+ + Farnesyldiphosphate  (cytosol)
   Genes: MCR5730769.1

9. (2E,6E)-farnesyl-diphosphate:isopentenyl-diphosphate farnesyltranstransferase (adding 4 isopentenyl units), EC 2.5.1.30
   4 Isopentenyldiphosphate + Farnesyldiphosphate -> 4 PPi + 4 H+ + all-trans-Heptaprenyl diphosphate  (cytosol)
   Genes: MCR5729965.1 or MCR5729966.1 or MCR5731281.1

10. isopentenyl-diphosphate:NAD(P)+ oxidoreductase, EC 1.17.1.2
   NADPH + H+ + 1-Hydroxy-2-methyl-2-butenyl 4-diphosphate -> H2O + NADP + Isopentenyldiphosphate  (cytosol)

11. (2E,6E)-farnesyl-diphosphate:isopentenyl-diphosphate cistransferase (adding 8 isopentenyl units), EC 2.5.1.31
   7 Isopentenyldiphosphate + trans,trans,cis-Geranylgeranyl diphosphate -> 7 PPi + 7 H+ + Bactoprenyl diphosphate  (cytosol)

Genes: MCR5728921.1, MCR5730326.1, MCR5729629.1, MCR5729951.1, MCR5730325.1, MCR5730769.1, MCR5729965.1, MCR5729966.1, MCR5731281.1

Subsystem: Terpenoid backbone biosynthesis